Model Exported from COBRA Toolbox (hongzhonglu/yeast_GEM_multi_omics_analysis): Inositol phosphate metabolism
Organism: Saccharomyces cerevisiae S288C
41 reactions and 12 genes.

reaction | equation | compartment | EC | gene rule | PMID
r_0073: 4PP-IP5 depyrophosphorylation to IP6 | 4-diphospho-1D-myo-inositol pentakisphosphate + H2O -> H+ + myo-inositol hexakisphosphate + phosphate | cytoplasm | - | VIP1 [YLR410W] or DDP1 [YOR163W] | -
r_0082: 5-diphosphoinositol-1,2,3,4,6-pentakisphosphate diphosphohydrolase | 5-diphospho-1D-myo-inositol pentakisphosphate + H2O -> H+ + myo-inositol hexakisphosphate + phosphate | cytoplasm | - | DDP1 [YOR163W] | -
r_0088: 5PP-IP5 pyrophosphorylation to 4,5-PP2-IP4 | 5-diphospho-1D-myo-inositol pentakisphosphate + 2 H+ + phosphate <-> 4,5-bis(diphospho)-1D-myo-inositol tetrakisphosphate + H2O | cytoplasm | - | VIP1 [YLR410W] | -
r_0089: 5PP-IP5 pyrophosphorylation to 5,6-PP2-IP4 | 5-diphospho-1D-myo-inositol pentakisphosphate + 2 H+ + phosphate <-> 5,6-bis(diphospho)-1D-myo-inositol tetrakisphosphate + H2O | cytoplasm | - | VIP1 [YLR410W] | -
r_0357: diphosphoinositol-1,3,4,6-tetrakisphosphate diphosphohydrolase | 5,6-bis(diphospho)-1D-myo-inositol tetrakisphosphate + 3 H2O -> 3 H+ + myo-inositol 1,3,4,5,6-pentakisphosphate + 3 phosphate | cytoplasm | - | DDP1 [YOR163W] | -
r_0092: 6PP-IP5 depyrophosphorylation to IP6 | 6-diphospho-1D-myo-inositol pentakisphosphate + H2O -> H+ + myo-inositol hexakisphosphate + phosphate | cytoplasm | - | VIP1 [YLR410W] or DDP1 [YOR163W] | -
r_0571: inositol-1,3,4,5,6-pentakisphosphate 2-kinase | ATP + myo-inositol 1,3,4,5,6-pentakisphosphate -> ADP + H+ + myo-inositol hexakisphosphate | cytoplasm | - | IPK1 [YDR315C] | -
r_0758: myo-inositol-1-phosphate synthase | D-glucose 6-phosphate -> 1D-myo-inositol 1-phosphate | cytoplasm | - | INO1 [YJL153C] | -
r_0757: myo-inositol 1-phosphatase | 1D-myo-inositol 1-phosphate + H2O -> myo-inositol + phosphate | cytoplasm | - | INM2 [YDR287W] or INM1 [YHR046C] | -
r_2454: PI synthase (1-16:0, 2-16:1), ER membrane | CDP-diacylglycerol (1-16:0, 2-16:1) + myo-inositol -> 2 H+ + CMP + 1-phosphatidyl-1D-myo-inositol (1-16:0, 2-16:1) | cytoplasm | - | PIS1 [YPR113W] | -
r_2455: PI synthase (1-16:1, 2-16:1), ER membrane | CDP-diacylglycerol (1-16:1, 2-16:1) + myo-inositol -> 2 H+ + CMP + 1-phosphatidyl-1D-myo-inositol (1-16:1, 2-16:1) | cytoplasm | - | PIS1 [YPR113W] | -
r_2456: PI synthase (1-18:0, 2-16:1), ER membrane | CDP-diacylglycerol (1-18:0, 2-16:1) + myo-inositol -> 2 H+ + CMP + 1-phosphatidyl-1D-myo-inositol (1-18:0, 2-16:1) | cytoplasm | - | PIS1 [YPR113W] | -
r_2457: PI synthase (1-18:1, 2-16:1), ER membrane | CDP-diacylglycerol (1-18:1, 2-16:1) + myo-inositol -> 2 H+ + CMP + 1-phosphatidyl-1D-myo-inositol (1-18:1, 2-16:1) | cytoplasm | - | PIS1 [YPR113W] | -
r_2458: PI synthase (1-16:0, 2-18:1), ER membrane | CDP-diacylglycerol (1-16:0, 2-18:1) + myo-inositol -> 2 H+ + CMP + 1-phosphatidyl-1D-myo-inositol (1-16:0, 2-18:1) | cytoplasm | - | PIS1 [YPR113W] | -
r_2459: PI synthase (1-16:1, 2-18:1), ER membrane | CDP-diacylglycerol (1-16:1, 2-18:1) + myo-inositol -> 2 H+ + CMP + 1-phosphatidyl-1D-myo-inositol (1-16:1, 2-18:1) | cytoplasm | - | PIS1 [YPR113W] | -
r_2460: PI synthase (1-18:0, 2-18:1), ER membrane | CDP-diacylglycerol (1-18:0, 2-18:1) + myo-inositol -> 2 H+ + CMP + 1-phosphatidyl-1D-myo-inositol (1-18:0, 2-18:1) | cytoplasm | - | PIS1 [YPR113W] | -
r_2461: PI synthase (1-18:1, 2-18:1), ER membrane | CDP-diacylglycerol (1-18:1, 2-18:1) + myo-inositol -> 2 H+ + CMP + 1-phosphatidyl-1D-myo-inositol (1-18:1, 2-18:1) | cytoplasm | - | PIS1 [YPR113W] | -
r_2820: phosphatidylinositol 4-kinase (1-16:0, 2-16:1), cell envelope | H+ + ATP + 1-phosphatidyl-1D-myo-inositol (1-16:0, 2-16:1) -> ADP + 1-phosphatidyl-1D-myo-inositol 4-phosphate (1-16:0, 2-16:1) | cytoplasm | - | LSB6 [YJL100W] or STT4 [YLR305C] | -
r_2821: phosphatidylinositol 4-kinase (1-16:1, 2-16:1), cell envelope | H+ + ATP + 1-phosphatidyl-1D-myo-inositol (1-16:1, 2-16:1) -> ADP + 1-phosphatidyl-1D-myo-inositol 4-phosphate (1-16:1, 2-16:1) | cytoplasm | - | LSB6 [YJL100W] or STT4 [YLR305C] | -
r_2822: phosphatidylinositol 4-kinase (1-18:0, 2-16:1), cell envelope | H+ + ATP + 1-phosphatidyl-1D-myo-inositol (1-18:0, 2-16:1) -> ADP + 1-phosphatidyl-1D-myo-inositol 4-phosphate (1-18:0, 2-16:1) | cytoplasm | - | LSB6 [YJL100W] or STT4 [YLR305C] | -
r_2823: phosphatidylinositol 4-kinase (1-18:1, 2-16:1), cell envelope | H+ + ATP + 1-phosphatidyl-1D-myo-inositol (1-18:1, 2-16:1) -> ADP + 1-phosphatidyl-1D-myo-inositol 4-phosphate (1-18:1, 2-16:1) | cytoplasm | - | LSB6 [YJL100W] or STT4 [YLR305C] | -
r_2824: phosphatidylinositol 4-kinase (1-16:0, 2-18:1), cell envelope | H+ + ATP + 1-phosphatidyl-1D-myo-inositol (1-16:0, 2-18:1) -> ADP + 1-phosphatidyl-1D-myo-inositol 4-phosphate (1-16:0, 2-18:1) | cytoplasm | - | LSB6 [YJL100W] or STT4 [YLR305C] | -
r_2825: phosphatidylinositol 4-kinase (1-16:1, 2-18:1), cell envelope | H+ + ATP + 1-phosphatidyl-1D-myo-inositol (1-16:1, 2-18:1) -> ADP + 1-phosphatidyl-1D-myo-inositol 4-phosphate (1-16:1, 2-18:1) | cytoplasm | - | LSB6 [YJL100W] or STT4 [YLR305C] | -
r_2826: phosphatidylinositol 4-kinase (1-18:0, 2-18:1), cell envelope | H+ + ATP + 1-phosphatidyl-1D-myo-inositol (1-18:0, 2-18:1) -> ADP + 1-phosphatidyl-1D-myo-inositol 4-phosphate (1-18:0, 2-18:1) | cytoplasm | - | LSB6 [YJL100W] or STT4 [YLR305C] | -
r_2827: phosphatidylinositol 4-kinase (1-18:1, 2-18:1), cell envelope | H+ + ATP + 1-phosphatidyl-1D-myo-inositol (1-18:1, 2-18:1) -> ADP + 1-phosphatidyl-1D-myo-inositol 4-phosphate (1-18:1, 2-18:1) | cytoplasm | - | LSB6 [YJL100W] or STT4 [YLR305C] | -
r_2828: phosphatidylinositol 4-kinase (1-16:0, 2-16:1), vacuolar membrane | H+ + 1-phosphatidyl-1D-myo-inositol (1-16:0, 2-16:1) + ATP -> ADP + 1-phosphatidyl-1D-myo-inositol 4-phosphate (1-16:0, 2-16:1) | cytoplasm | - | LSB6 [YJL100W] | -
r_2829: phosphatidylinositol 4-kinase (1-16:1, 2-16:1), vacuolar membrane | H+ + ATP + 1-phosphatidyl-1D-myo-inositol (1-16:1, 2-16:1) -> ADP + 1-phosphatidyl-1D-myo-inositol 4-phosphate (1-16:1, 2-16:1) | cytoplasm | - | LSB6 [YJL100W] | -
r_2830: phosphatidylinositol 4-kinase (1-18:0, 2-16:1), vacuolar membrane | H+ + ATP + 1-phosphatidyl-1D-myo-inositol (1-18:0, 2-16:1) -> ADP + 1-phosphatidyl-1D-myo-inositol 4-phosphate (1-18:0, 2-16:1) | cytoplasm | - | LSB6 [YJL100W] | -
r_2831: phosphatidylinositol 4-kinase (1-18:1, 2-16:1), vacuolar membrane | H+ + ATP + 1-phosphatidyl-1D-myo-inositol (1-18:1, 2-16:1) -> ADP + 1-phosphatidyl-1D-myo-inositol 4-phosphate (1-18:1, 2-16:1) | cytoplasm | - | LSB6 [YJL100W] | -
r_2832: phosphatidylinositol 4-kinase (1-16:0, 2-18:1), vacuolar membrane | H+ + ATP + 1-phosphatidyl-1D-myo-inositol (1-16:0, 2-18:1) -> ADP + 1-phosphatidyl-1D-myo-inositol 4-phosphate (1-16:0, 2-18:1) | cytoplasm | - | LSB6 [YJL100W] | -
r_2833: phosphatidylinositol 4-kinase (1-16:1, 2-18:1), vacuolar membrane | H+ + ATP + 1-phosphatidyl-1D-myo-inositol (1-16:1, 2-18:1) -> ADP + 1-phosphatidyl-1D-myo-inositol 4-phosphate (1-16:1, 2-18:1) | cytoplasm | - | LSB6 [YJL100W] | -
r_2834: phosphatidylinositol 4-kinase (1-18:0, 2-18:1), vacuolar membrane | H+ + ATP + 1-phosphatidyl-1D-myo-inositol (1-18:0, 2-18:1) -> ADP + 1-phosphatidyl-1D-myo-inositol 4-phosphate (1-18:0, 2-18:1) | cytoplasm | - | LSB6 [YJL100W] | -
r_2835: phosphatidylinositol 4-kinase (1-18:1, 2-18:1), vacuolar membrane | H+ + ATP + 1-phosphatidyl-1D-myo-inositol (1-18:1, 2-18:1) -> ADP + 1-phosphatidyl-1D-myo-inositol 4-phosphate (1-18:1, 2-18:1) | cytoplasm | - | LSB6 [YJL100W] | -
r_3120: PI 3-P phosphatase (1-16:0, 2-16:1), cytoplasm | H2O + 1-phosphatidyl-1D-myo-inositol 3-phosphate (1-16:0, 2-16:1) -> 2 H+ + phosphate + 1-phosphatidyl-1D-myo-inositol (1-16:0, 2-16:1) | cytoplasm | - | YMR1 [YJR110W] or INP52 [YNL106C] or INP53 [YOR109W] | -
r_3121: PI 3-P phosphatase (1-16:1, 2-16:1), cytoplasm | H2O + 1-phosphatidyl-1D-myo-inositol 3-phosphate (1-16:1, 2-16:1) -> 2 H+ + phosphate + 1-phosphatidyl-1D-myo-inositol (1-16:1, 2-16:1) | cytoplasm | - | YMR1 [YJR110W] or INP52 [YNL106C] or INP53 [YOR109W] | -
r_3122: PI 3-P phosphatase (1-18:0, 2-16:1), cytoplasm | H2O + 1-phosphatidyl-1D-myo-inositol 3-phosphate (1-18:0, 2-16:1) -> 2 H+ + phosphate + 1-phosphatidyl-1D-myo-inositol (1-18:0, 2-16:1) | cytoplasm | - | YMR1 [YJR110W] or INP52 [YNL106C] or INP53 [YOR109W] | -
r_3123: PI 3-P phosphatase (1-18:1, 2-16:1), cytoplasm | H2O + 1-phosphatidyl-1D-myo-inositol 3-phosphate (1-18:1, 2-16:1) -> 2 H+ + phosphate + 1-phosphatidyl-1D-myo-inositol (1-18:1, 2-16:1) | cytoplasm | - | YMR1 [YJR110W] or INP52 [YNL106C] or INP53 [YOR109W] | -
r_3124: PI 3-P phosphatase (1-16:0, 2-18:1), cytoplasm | H2O + 1-phosphatidyl-1D-myo-inositol 3-phosphate (1-16:0, 2-18:1) -> 2 H+ + phosphate + 1-phosphatidyl-1D-myo-inositol (1-16:0, 2-18:1) | cytoplasm | - | YMR1 [YJR110W] or INP52 [YNL106C] or INP53 [YOR109W] | -
r_3125: PI 3-P phosphatase (1-16:1, 2-18:1), cytoplasm | H2O + 1-phosphatidyl-1D-myo-inositol 3-phosphate (1-16:1, 2-18:1) -> 2 H+ + phosphate + 1-phosphatidyl-1D-myo-inositol (1-16:1, 2-18:1) | cytoplasm | - | YMR1 [YJR110W] or INP52 [YNL106C] or INP53 [YOR109W] | -
r_3126: PI 3-P phosphatase (1-18:0, 2-18:1), cytoplasm | H2O + 1-phosphatidyl-1D-myo-inositol 3-phosphate (1-18:0, 2-18:1) -> 2 H+ + phosphate + 1-phosphatidyl-1D-myo-inositol (1-18:0, 2-18:1) | cytoplasm | - | YMR1 [YJR110W] or INP52 [YNL106C] or INP53 [YOR109W] | -
r_3127: PI 3-P phosphatase (1-18:1, 2-18:1), cytoplasm | H2O + 1-phosphatidyl-1D-myo-inositol 3-phosphate (1-18:1, 2-18:1) -> 2 H+ + phosphate + 1-phosphatidyl-1D-myo-inositol (1-18:1, 2-18:1) | cytoplasm | - | YMR1 [YJR110W] or INP52 [YNL106C] or INP53 [YOR109W] | -